# Mycolic acid biosynthesis - Methylorubrum extorquens AM1
KEGG pathway mea00074
Organism: Methylorubrum extorquens AM1 (Prokaryotes > Bacteria > Alphaproteobacteria > Methylorubrum)
The steps and any description are KEGG's general ones. This genome's genes are matched to them by orthology.
Class: Metabolism > Lipid metabolism

Reactions:
  Malonyl-CoA + Acyl-carrier protein => Malonyl-[acyl-carrier protein]. Malonyl-CoA + Acyl-carrier protein <=> CoA + Malonyl-[acyl-carrier protein] (R01626, EC 2.3.1.39). Catalysed by [acyl-carrier-protein] S-malonyltransferase: Mex_1p0029, fabD (Mex_1p0376).
  Apo-[acyl-carrier protein] => Acyl-carrier protein. CoA + Apo-[acyl-carrier protein] <=> Adenosine 3',5'-bisphosphate + Acyl-carrier protein (R01625, EC 2.7.8.7). Catalysed by holo-[acyl-carrier protein] synthase: acpS (Mex_1p2272).

Other genes on the map:
  acpP (Mex_1p0378): Acyl carrier protein (ACP) [K02078]
  Mex_1p3005: putative acyl carrier protein [K02078]
